ROS detoxification in Campylobacter jejuni subsp jejuni 1997 7
Subsystem of AGORA2 Campylobacter jejuni subsp jejuni 1997 7, a genome-scale metabolic model of Campylobacter jejuni subsp jejuni 1997 7, version 2.01. It holds 3 reactions and 9 genes.

- 2 proton + 2 superoxide -> Hydrogen peroxide + O2 in the cytosol. Superoxide Dismutase (EC 1.15.1.1), encoded by CJE21_RS02835 or WP_002851662.1.
- Hydrogen peroxide + Reduced thioredoxin -> 2 Water + Oxidized thioredoxin in the cytosol. hydrogen peroxide reductase (thioredoxin) (EC 1.11.1.7), encoded by WP_002852711.1 or WP_002851267.1 or WP_002858112.1 or CJE21_RS01100 or WP_002851157.1.
- 2 Hydrogen peroxide -> 2 Water + O2 in the cytosol. Hydrogen-Peroxide:Hydrogen-Peroxide Oxidoreductase Ec:1.11.1.6, encoded by (CJE21_RS06310 or WP_002893901.1) or (WP_002893901.1 or CJE21_RS06310).

Genes: CJE21_RS02835, WP_002851662.1, WP_002852711.1, WP_002851267.1, WP_002858112.1, CJE21_RS01100, WP_002851157.1, CJE21_RS06310, WP_002893901.1